pairedModel_Abiotrophia_defectiva_ATCC_49176_Acidaminococcus_fermentans_DSM_20731 (dwelkie/iJB785-Matlab-2016-PNAS): Pyruvate metabolism
Organism: Abiotrophia defectiva ATCC 49176
34 reactions and 38 genes.

reaction | equation | compartment | EC | gene rule | PMID
Abiotrophia_defectiva_ATCC_49176_ACKr: acetate kinase | Abiotrophia_defectiva_ATCC_49176_atp + Abiotrophia_defectiva_ATCC_49176_ac <=> Abiotrophia_defectiva_ATCC_49176_actp + Abiotrophia_defectiva_ATCC_49176_adp | cytosol | - | 592010.4.peg.115 | -
Abiotrophia_defectiva_ATCC_49176_PTAr: phosphotransacetylase | Abiotrophia_defectiva_ATCC_49176_accoa + Abiotrophia_defectiva_ATCC_49176_pi <=> Abiotrophia_defectiva_ATCC_49176_coa + Abiotrophia_defectiva_ATCC_49176_actp | cytosol | - | 592010.4.peg.114 | -
Abiotrophia_defectiva_ATCC_49176_ACALD: acetaldehyde dehydrogenase (acetylating) | Abiotrophia_defectiva_ATCC_49176_coa + Abiotrophia_defectiva_ATCC_49176_nad + Abiotrophia_defectiva_ATCC_49176_acald <=> Abiotrophia_defectiva_ATCC_49176_h + Abiotrophia_defectiva_ATCC_49176_accoa + Abiotrophia_defectiva_ATCC_49176_nadh | cytosol | - | 592010.4.peg.39 or 592010.4.peg.1131 | -
Abiotrophia_defectiva_ATCC_49176_ACCOACL: Acetyl-CoA:carbon-dioxide ligase (ADP-forming) | Abiotrophia_defectiva_ATCC_49176_accoa + Abiotrophia_defectiva_ATCC_49176_btn_co2 => Abiotrophia_defectiva_ATCC_49176_apoC_Lys_btn + Abiotrophia_defectiva_ATCC_49176_malcoa | cytosol | - | (592010.4.peg.2657 or 592010.4.peg.237) and (592010.4.peg.2658 or 592010.4.peg.237) | -
Abiotrophia_defectiva_ATCC_49176_POR4: Pyruvate-flavodoxin oxidoreductase (EC 1.2.7.-) | Abiotrophia_defectiva_ATCC_49176_accoa + Abiotrophia_defectiva_ATCC_49176_co2 + Abiotrophia_defectiva_ATCC_49176_fdxrd <=> Abiotrophia_defectiva_ATCC_49176_h + Abiotrophia_defectiva_ATCC_49176_coa + Abiotrophia_defectiva_ATCC_49176_pyr + Abiotrophia_defectiva_ATCC_49176_fdxox | cytosol | - | 592010.4.peg.3012 | -
Abiotrophia_defectiva_ATCC_49176_PFL: pyruvate formate lyase | Abiotrophia_defectiva_ATCC_49176_coa + Abiotrophia_defectiva_ATCC_49176_pyr => Abiotrophia_defectiva_ATCC_49176_accoa + Abiotrophia_defectiva_ATCC_49176_for | cytosol | - | (592010.4.peg.969 or 592010.4.peg.968) or 592010.4.peg.970 | -
Abiotrophia_defectiva_ATCC_49176_AACGLYDH: aldehyde dehydrogenase (aminoacetaldehyde, nad[c]) | Abiotrophia_defectiva_ATCC_49176_h2o + Abiotrophia_defectiva_ATCC_49176_nad + Abiotrophia_defectiva_ATCC_49176_aacald <=> 2 Abiotrophia_defectiva_ATCC_49176_h + Abiotrophia_defectiva_ATCC_49176_nadh + Abiotrophia_defectiva_ATCC_49176_gly | cytosol | - | 592010.4.peg.2503 | -
Abiotrophia_defectiva_ATCC_49176_ALCD19: alcohol dehydrogenase (glycerol) | Abiotrophia_defectiva_ATCC_49176_h + Abiotrophia_defectiva_ATCC_49176_nadh + Abiotrophia_defectiva_ATCC_49176_glyald <=> Abiotrophia_defectiva_ATCC_49176_nad + Abiotrophia_defectiva_ATCC_49176_glyc | cytosol | - | 592010.4.peg.39 or 592010.4.peg.1131 | -
Abiotrophia_defectiva_ATCC_49176_ALCD4: alcohol dehydrogenase (butanol) | Abiotrophia_defectiva_ATCC_49176_nad + Abiotrophia_defectiva_ATCC_49176_btoh <=> Abiotrophia_defectiva_ATCC_49176_h + Abiotrophia_defectiva_ATCC_49176_nadh + Abiotrophia_defectiva_ATCC_49176_btal | cytosol | - | (592010.4.peg.1747 or 592010.4.peg.1864) and unknown gene | -
Abiotrophia_defectiva_ATCC_49176_L_LACDr: L-Lactate dehydrogenase, reversible | Abiotrophia_defectiva_ATCC_49176_lac_L + 2 Abiotrophia_defectiva_ATCC_49176_ficytC <=> 2 Abiotrophia_defectiva_ATCC_49176_h + Abiotrophia_defectiva_ATCC_49176_pyr + 2 Abiotrophia_defectiva_ATCC_49176_focytC | cytosol | - | 592010.4.peg.231 | -
Abiotrophia_defectiva_ATCC_49176_LDH_D: D-lactate dehydrogenase | Abiotrophia_defectiva_ATCC_49176_nad + Abiotrophia_defectiva_ATCC_49176_lac_D <=> Abiotrophia_defectiva_ATCC_49176_h + Abiotrophia_defectiva_ATCC_49176_nadh + Abiotrophia_defectiva_ATCC_49176_pyr | cytosol | - | - | -
Abiotrophia_defectiva_ATCC_49176_LCADi: lactaldehyde dehydrogenase | Abiotrophia_defectiva_ATCC_49176_h2o + Abiotrophia_defectiva_ATCC_49176_nad + Abiotrophia_defectiva_ATCC_49176_lald_L => 2 Abiotrophia_defectiva_ATCC_49176_h + Abiotrophia_defectiva_ATCC_49176_nadh + Abiotrophia_defectiva_ATCC_49176_lac_L | cytosol | - | 592010.4.peg.1885 | -
Abiotrophia_defectiva_ATCC_49176_L_LACD2: L-Lactate dehydrogenase (ubiquinone) | Abiotrophia_defectiva_ATCC_49176_q8 + Abiotrophia_defectiva_ATCC_49176_lac_L => Abiotrophia_defectiva_ATCC_49176_pyr + Abiotrophia_defectiva_ATCC_49176_q8h2 | cytosol | - | 592010.4.peg.231 | -
Abiotrophia_defectiva_ATCC_49176_L_LACD3: L-Lactate dehydrogenase (menaquinone) | Abiotrophia_defectiva_ATCC_49176_mqn8 + Abiotrophia_defectiva_ATCC_49176_lac_L => Abiotrophia_defectiva_ATCC_49176_pyr + Abiotrophia_defectiva_ATCC_49176_mql8 | cytosol | - | 592010.4.peg.231 | -
Abiotrophia_defectiva_ATCC_49176_DHAPT: Dihydroxyacetone phosphotransferase | Abiotrophia_defectiva_ATCC_49176_pep + Abiotrophia_defectiva_ATCC_49176_dha => Abiotrophia_defectiva_ATCC_49176_pyr + Abiotrophia_defectiva_ATCC_49176_dhap | cytosol | - | (592010.4.peg.1968 or 592010.4.peg.1080) or 592010.4.peg.1969 | -
Abiotrophia_defectiva_ATCC_49176_MGSA: methylglyoxal synthase | Abiotrophia_defectiva_ATCC_49176_dhap => Abiotrophia_defectiva_ATCC_49176_pi + Abiotrophia_defectiva_ATCC_49176_mthgxl | cytosol | - | 592010.4.peg.297 or 592010.4.peg.89 | -
Abiotrophia_defectiva_ATCC_49176_GLYOX: hydroxyacylglutathione hydrolase | Abiotrophia_defectiva_ATCC_49176_h2o + Abiotrophia_defectiva_ATCC_49176_lgt_S => Abiotrophia_defectiva_ATCC_49176_h + Abiotrophia_defectiva_ATCC_49176_gthrd + Abiotrophia_defectiva_ATCC_49176_lac_D | cytosol | - | 592010.4.peg.1498 | -
Abiotrophia_defectiva_ATCC_49176_ME2: malic enzyme (NADP) | Abiotrophia_defectiva_ATCC_49176_nadp + Abiotrophia_defectiva_ATCC_49176_mal_L => Abiotrophia_defectiva_ATCC_49176_nadph + Abiotrophia_defectiva_ATCC_49176_co2 + Abiotrophia_defectiva_ATCC_49176_pyr | cytosol | - | 592010.4.peg.1470 | -
Acidaminococcus_fermentans_DSM_20731_ACKr: acetate kinase | Acidaminococcus_fermentans_DSM_20731_atp + Acidaminococcus_fermentans_DSM_20731_ac <=> Acidaminococcus_fermentans_DSM_20731_adp + Acidaminococcus_fermentans_DSM_20731_actp | cytosol | - | g.2555.peg.298 | -
Acidaminococcus_fermentans_DSM_20731_PTAr: phosphotransacetylase | Acidaminococcus_fermentans_DSM_20731_accoa + Acidaminococcus_fermentans_DSM_20731_pi <=> Acidaminococcus_fermentans_DSM_20731_coa + Acidaminococcus_fermentans_DSM_20731_actp | cytosol | - | g.2555.peg.128 | -
Acidaminococcus_fermentans_DSM_20731_PFL: pyruvate formate lyase | Acidaminococcus_fermentans_DSM_20731_coa + Acidaminococcus_fermentans_DSM_20731_pyr => Acidaminococcus_fermentans_DSM_20731_accoa + Acidaminococcus_fermentans_DSM_20731_for | cytosol | - | g.2555.peg.1280 or g.2555.peg.1383 | -
Acidaminococcus_fermentans_DSM_20731_ACCOACL: Acetyl-CoA:carbon-dioxide ligase (ADP-forming) | Acidaminococcus_fermentans_DSM_20731_accoa + Acidaminococcus_fermentans_DSM_20731_btn_co2 => Acidaminococcus_fermentans_DSM_20731_malcoa + Acidaminococcus_fermentans_DSM_20731_apoC_Lys_btn | cytosol | - | g.2555.peg.929 and g.2555.peg.929 | -
Acidaminococcus_fermentans_DSM_20731_POR4: Pyruvate-flavodoxin oxidoreductase (EC 1.2.7.-) | Acidaminococcus_fermentans_DSM_20731_accoa + Acidaminococcus_fermentans_DSM_20731_co2 + Acidaminococcus_fermentans_DSM_20731_fdxrd <=> Acidaminococcus_fermentans_DSM_20731_h + Acidaminococcus_fermentans_DSM_20731_coa + Acidaminococcus_fermentans_DSM_20731_pyr + Acidaminococcus_fermentans_DSM_20731_fdxox | cytosol | - | g.2555.peg.1797 | -
Acidaminococcus_fermentans_DSM_20731_ALCD19: alcohol dehydrogenase (glycerol) | Acidaminococcus_fermentans_DSM_20731_h + Acidaminococcus_fermentans_DSM_20731_nadh + Acidaminococcus_fermentans_DSM_20731_glyald <=> Acidaminococcus_fermentans_DSM_20731_nad + Acidaminococcus_fermentans_DSM_20731_glyc | cytosol | - | g.2555.peg.1706 | -
Acidaminococcus_fermentans_DSM_20731_ALCD4: alcohol dehydrogenase (butanol) | Acidaminococcus_fermentans_DSM_20731_nad + Acidaminococcus_fermentans_DSM_20731_btoh <=> Acidaminococcus_fermentans_DSM_20731_h + Acidaminococcus_fermentans_DSM_20731_nadh + Acidaminococcus_fermentans_DSM_20731_btal | cytosol | - | g.2555.peg.1075 and unknown gene | -
Acidaminococcus_fermentans_DSM_20731_LDH_D: D-lactate dehydrogenase | Acidaminococcus_fermentans_DSM_20731_nad + Acidaminococcus_fermentans_DSM_20731_lac_D <=> Acidaminococcus_fermentans_DSM_20731_h + Acidaminococcus_fermentans_DSM_20731_nadh + Acidaminococcus_fermentans_DSM_20731_pyr | cytosol | - | g.2555.peg.2019 or g.2555.peg.2019 | -
Acidaminococcus_fermentans_DSM_20731_L_LACDr: L-Lactate dehydrogenase, reversible | 2 Acidaminococcus_fermentans_DSM_20731_ficytC + Acidaminococcus_fermentans_DSM_20731_lac_L <=> 2 Acidaminococcus_fermentans_DSM_20731_h + Acidaminococcus_fermentans_DSM_20731_pyr + 2 Acidaminococcus_fermentans_DSM_20731_focytC | cytosol | - | g.2555.peg.139 or g.2555.peg.1787 or g.2555.peg.322 | -
Acidaminococcus_fermentans_DSM_20731_L_LACD2: L-Lactate dehydrogenase (ubiquinone) | Acidaminococcus_fermentans_DSM_20731_q8 + Acidaminococcus_fermentans_DSM_20731_lac_L => Acidaminococcus_fermentans_DSM_20731_pyr + Acidaminococcus_fermentans_DSM_20731_q8h2 | cytosol | - | g.2555.peg.139 or g.2555.peg.1787 or g.2555.peg.322 | -
Acidaminococcus_fermentans_DSM_20731_L_LACD3: L-Lactate dehydrogenase (menaquinone) | Acidaminococcus_fermentans_DSM_20731_mqn8 + Acidaminococcus_fermentans_DSM_20731_lac_L => Acidaminococcus_fermentans_DSM_20731_pyr + Acidaminococcus_fermentans_DSM_20731_mql8 | cytosol | - | g.2555.peg.322 or g.2555.peg.1787 or g.2555.peg.139 | -
Acidaminococcus_fermentans_DSM_20731_ME2: malic enzyme (NADP) | Acidaminococcus_fermentans_DSM_20731_nadp + Acidaminococcus_fermentans_DSM_20731_mal_L => Acidaminococcus_fermentans_DSM_20731_nadph + Acidaminococcus_fermentans_DSM_20731_co2 + Acidaminococcus_fermentans_DSM_20731_pyr | cytosol | - | g.2555.peg.1595 | -
Acidaminococcus_fermentans_DSM_20731_D_LACD: D-Lactate dehydrogenase irreversible | 2 Acidaminococcus_fermentans_DSM_20731_ficytC + Acidaminococcus_fermentans_DSM_20731_lac_D => 2 Acidaminococcus_fermentans_DSM_20731_h + Acidaminococcus_fermentans_DSM_20731_pyr + 2 Acidaminococcus_fermentans_DSM_20731_focytC | cytosol | - | g.2555.peg.2019 | -
Acidaminococcus_fermentans_DSM_20731_GLYOX: hydroxyacylglutathione hydrolase | Acidaminococcus_fermentans_DSM_20731_h2o + Acidaminococcus_fermentans_DSM_20731_lgt_S => Acidaminococcus_fermentans_DSM_20731_h + Acidaminococcus_fermentans_DSM_20731_lac_D + Acidaminococcus_fermentans_DSM_20731_gthrd | cytosol | - | g.2555.peg.126 | -
Acidaminococcus_fermentans_DSM_20731_LGTHL: lactoylglutathione lyase | Acidaminococcus_fermentans_DSM_20731_gthrd + Acidaminococcus_fermentans_DSM_20731_mthgxl => Acidaminococcus_fermentans_DSM_20731_lgt_S | cytosol | - | g.2555.peg.1921 | -
Acidaminococcus_fermentans_DSM_20731_LDH_D2: D-lactate dehydrogenase | Acidaminococcus_fermentans_DSM_20731_q8 + Acidaminococcus_fermentans_DSM_20731_lac_D => Acidaminococcus_fermentans_DSM_20731_pyr + Acidaminococcus_fermentans_DSM_20731_q8h2 | cytosol | - | g.2555.peg.2019 | -